One subsystem of EaedisUSNM41457 (maureencarey/paradigm), a genome-scale metabolic model of an organism or community that the file does not name: 4 reactions and 6 genes.
The model file names no subsystems; reactions are grouped by the subsystem or pathway that their identifiers have in BiGG, VMH, KEGG or MetaCyc, so a group may be only a fragment of its pathway.

reaction | equation | compartment | EC | gene rule | PMID
Alanyl aminopeptidase (cys-gly) | Cys Gly + H2O => L-Cysteine + Glycine | cytoplasm | 3.4.11.2, 3.4.13.-, 3.4.11.1, 3.4.13.18, 3.4.11.23 | EDEG_01714-t26_1-p1 or EDEG_01827-t26_1-p1 | -
Sulfate adenyltransferase | ATP + GTP + H2O + Sulfate => Adenosine 5'-phosphosulfate + GDP + Phosphate + Diphosphate | cytoplasm | 2.7.7.4 | EDEG_02991-t26_1-p1 or EDEG_03076-t26_1-p1 | -
Phosphoadenylyl-sulfate reductase (glutaredoxin) | Glutaredoxin (reduced) + 3'-Phosphoadenylyl sulfate => Glutaredoxin (oxidized) + 2 H+ + Adenosine 3',5'-bisphosphate + Sulfite | cytoplasm | 1.8.4.8 | EDEG_01520-t26_1-p1 | -
Sulfite reductase (NADPH2) | 5 H+ + 3 Nicotinamide adenine dinucleotide phosphate - reduced + Sulfite => 3 H2O + Hydrogen sulfide + 3 Nicotinamide adenine dinucleotide phosphate | cytoplasm | 1.8.1.2 | EDEG_02680-t26_1-p1 | -

Genes: EDEG_01714-t26_1-p1, EDEG_01827-t26_1-p1, EDEG_02991-t26_1-p1, EDEG_03076-t26_1-p1, EDEG_01520-t26_1-p1, EDEG_02680-t26_1-p1

Subsystem: Cysteine Metabolism